One subsystem of AGORA2 Staphylococcus aureus M0306, a genome-scale metabolic model of Staphylococcus aureus M0306, version 2.01: 33 reactions and 26 genes.

- 2-methylbutanoyl-CoA(4-) + dihydrolipoamide <-> S-(2-Methylbutanoyl)-dihydrolipoamide + CoA in the cytosol. (S)-2-methylbutanoyl-CoA:enzyme N6-(dihydrolipoyl)lysine S-(2-methylbutanoyl)transferase (EC 2.3.1.168), encoded by UGQ_RS11470.
- dihydrolipoamide + Isovaleryl-CoA <-> S-(2-Methylbutanoyl)-dihydrolipoamide + CoA in the cytosol. 3-methylbutanoyl-CoA:enzyme N6-(dihydrolipoyl)lysine (EC 2.3.1.168), encoded by UGQ_RS11470.
- 2-Methyl-1-hydroxybutyl-TPP + lipoamide <-> S-(2-Methylbutanoyl)-dihydrolipoamide + Thiamine diphosphate in the cytosol. LPAMMBT2 (EC 1.2.4.4), encoded by UGQ_RS11480 and UGQ_RS11475.
- 3-methyl-2-oxobutanoate + H+ + Thiamine diphosphate -> 2-Methyl-1-hydroxypropyl-TPP + CO2 in the cytosol. Branched-chain alpha-keto acid dehydrogenase, E1 component, beta subunit (EC 1.2.4.4), encoded by UGQ_RS11475 and UGQ_RS11480.
- 2-Methyl-1-hydroxypropyl-TPP + lipoamide <-> S-(2-Methylpropanoyl)-dihydrolipoamide + Thiamine diphosphate in the cytosol. LPAMMPT (EC 1.2.4.4), encoded by UGQ_RS11480 and UGQ_RS11475.
- dihydrolipoamide + isobutyryl-CoA(4-) <-> S-(2-Methylpropanoyl)-dihydrolipoamide + CoA in the cytosol. 2-methylpropanoyl-coa[c]:enzyme N6-(dihydrolipoyl)lysine (EC 2.3.1.168), encoded by UGQ_RS11470.
- 3-methyl-2-oxopentanoate + H+ + Thiamine diphosphate -> 2-Methyl-1-hydroxybutyl-TPP + CO2 in the cytosol. 3 methyl 2 oxopentanoate decarboxylase (EC 1.2.4.4), encoded by UGQ_RS11475 and UGQ_RS11480.
- 4-methyl-2-oxopentanoate + H+ + Thiamine diphosphate -> 3-Methyl-1-hydroxybutyl-TPP + CO2 in the cytosol. 4-methyl-2-oxopentanoate decarboxylase (EC 1.2.4.4), encoded by UGQ_RS11480 and UGQ_RS11475.
- 3-Methyl-1-hydroxybutyl-TPP + lipoamide <-> S-(3-Methylbutanoyl)-dihydrolipoamide + Thiamine diphosphate in the cytosol. LPAMMBT (EC 1.2.4.4), encoded by UGQ_RS11475 and UGQ_RS11480.
- 2-Oxobutanoate + Hydroxy ethyl Thiamin diphosphate <-> (S)-2-Aceto-2-hydroxybutanoate + Thiamine diphosphate in the cytosol. (S)-2-Aceto-2-hydroxybutanoate pyruvate-lyase (carboxylating) (EC 2.2.1.6), encoded by 1158521.3.2010_6.peg or 1158521.3.2011_7.peg.
- (S)-2-Aceto-2-hydroxybutanoate <-> (R)-3-Hydroxy-3-methyl-2-oxopentanoate in the cytosol. (S)-2-Aceto-2-hydroxybutanoate isomerase (EC 1.1.1.86, 5.4.99.3), encoded by UGQ_RS14160.
- (R)-2,3-Dihydroxy-3-methylpentanoate + NADP+ <-> (R)-3-Hydroxy-3-methyl-2-oxopentanoate + H+ + NADPH in the cytosol. (R)-2,3-Dihydroxy-3-methylpentanoate:NADP+ oxidoreductase (EC 1.1.1.86), encoded by UGQ_RS14160.
- (S)-2-Aceto-2-hydroxybutanoate + H+ + NADPH <-> (R)-2,3-Dihydroxy-3-methylpentanoate + NADP+ in the cytosol. ketol-acid reductoisomerase (2-Acetolactate) (EC 1.1.1.86), encoded by 1158521.3.2012.peg.
- (R)-2,3-Dihydroxy-3-methylpentanoate -> 3-methyl-2-oxopentanoate + H2O in the cytosol. Dihydroxy-acid dehydratase (2,3-dihydroxy-3-methylpentanoate) (EC 4.2.1.9), encoded by 1158521.3.2009.peg.
- 2-Oxoglutarate + L-isoleucine <-> 3-methyl-2-oxopentanoate + L-glutamate in the cytosol. Isoleucine Transaminase (EC 2.6.1.42), encoded by 1158521.3.472_18.peg.
- 2-Oxoglutarate + L-leucine <-> 4-methyl-2-oxopentanoate + L-glutamate in the cytosol. Leucine Transaminase (EC 2.6.1.42, 2.6.1.6, 2.6.1.67), encoded by 1158521.3.472_18.peg.
- 2-Oxoglutarate + L-valine <-> 3-methyl-2-oxobutanoate + L-glutamate in the cytosol. Valine Transaminase (EC 2.6.1.42, 2.6.1.6), encoded by 1158521.3.472_18.peg.
- 3-Carboxy-3-hydroxy-4-methylpentanoate + CoA + H+ <-> 3-methyl-2-oxobutanoate + Acetyl-CoA + H2O in the cytosol. 3-methyl-2-oxobutanoate synthase (EC 2.3.3.13, 4.1.3.12), encoded by 1158521.3.2013.peg.
- H+ + Pyruvate + Thiamine diphosphate -> CO2 + Hydroxy ethyl Thiamin diphosphate in the cytosol. pyruvatethiamin diphosphate acetaldehydetransferase (EC 2.2.1.6), encoded by UGQ_RS04760 or (UGQ_RS14155 and UGQ_RS14150) or UGQ_RS14935 or (UGQ_RS09390 and UGQ_RS09395).
- (S)-2-Acetolactate + Thiamine diphosphate <-> Hydroxy ethyl Thiamin diphosphate + Pyruvate in the cytosol. 2-Acetolactate pyruvate-lyase (carboxylating) (EC 2.2.1.6), encoded by 1158521.3.2010_6.peg or 1158521.3.2011_7.peg.
- S-Acetyldihydrolipoamide + Thiamine diphosphate -> Hydroxy ethyl Thiamin diphosphate + lipoamide in the cytosol. Lipoamide synthase (EC 1.2.4.1), encoded by UGQ_RS09390 and UGQ_RS09395.
- 2 2-methylbutanoyl-CoA(4-) + O2 -> 2 2-methylcrotonoyl-CoA(4-) + 2 H2O in the cytosol. (S)-2-methylbutanoyl-CoA:oxygen 2,3-oxidoreductase (EC 1.3.8.1), encoded by UGQ_RS15300 or UGQ_RS04695.
- (R)-2,3-Dihydroxy-3-methylbutanoate -> 3-methyl-2-oxobutanoate + H2O in the cytosol. dihydroxy-acid dehydratase (2,3-dihydroxy-3-methylbutanoate) (EC 4.2.1.9), encoded by 1158521.3.2009.peg.
- 3-hydroxy-2-methylpropanoate + NAD+ -> 2-methyl-3-oxopropanoate + H+ + NADH in the cytosol. 3 hydroxyisobutyrate dehydrogenase (EC 1.1.1.31), encoded by UGQ_RS04975 or UGQ_RS15605.
- D-erythro-3-Methylmalate + NAD+ -> 2-Oxobutanoate + CO2 + NADH in the cytosol. (2R,3S)-3-methylmalate:NAD+ oxidoreductase, encoded by 1158521.3.2014.peg.
- 3-Carboxy-2-hydroxy-4-methylpentanoate + NAD+ <-> 3-Carboxy-4-methyl-2-oxopentanoate + H+ + NADH in the cytosol. 3-isopropylmalate dehydrogenase (EC 1.1.1.85), encoded by 1158521.3.2014.peg.
- 3-Carboxy-4-methyl-2-oxopentanoate + H+ -> 4-methyl-2-oxopentanoate + CO2 in the cytosol. 2-Oxo-4-methyl-3-carboxypentanoate decarboxylation (EC 1.1.1.85), no gene assigned.
- 3-Carboxy-2-hydroxy-4-methylpentanoate <-> 2-Isopropylmaleate + H2O in the cytosol. 3-isopropylmalate dehydratase (EC 4.2.1.33), encoded by 1158521.3.2015_15.peg or 1158521.3.2016_16.peg.
- 2-Isopropylmaleate + H2O <-> 3-Carboxy-3-hydroxy-4-methylpentanoate in the cytosol. 2-isopropylmalate hydratase (EC 4.2.1.33), encoded by 1158521.3.2015_15.peg or 1158521.3.2016_16.peg.
- (R)-2,3-Dihydroxy-3-methylbutanoate + NADP+ <-> (S)-2-Acetolactate + H+ + NADPH in the cytosol. ketol-acid reductoisomerase (2,3-dihydroxy-3-methylbutanoate) (EC 1.1.1.86), encoded by 1158521.3.2012.peg.
- (S)-2-Acetolactate <-> 2-Oxo-3-hydroxyisovalerate in the cytosol. (S)-2-Acetolactate isomerase (EC 5.4.99.3, 1.1.1.86), encoded by 1158521.3.2012.peg.
- (R)-2,3-Dihydroxy-3-methylbutanoate + NADP+ <-> 2-Oxo-3-hydroxyisovalerate + H+ + NADPH in the cytosol. ketol-acid reductoisomerase (2,3-dihydroxy-3-methylbutanoate) (EC 1.1.1.86), encoded by 1158521.3.2012.peg.
- 2-methylacetoacetyl-CoA(4-) + CoA -> Acetyl-CoA + Propanoyl-CoA in the cytosol. 2-Methylacetyl-CoA thiolase (EC 2.3.1.16), encoded by UGQ_RS05570 or UGQ_RS06570 or UGQ_RS04970.

Genes: UGQ_RS14160, UGQ_RS11470, UGQ_RS11475, UGQ_RS11480, 1158521.3.2013.peg, 1158521.3.2010_6.peg, 1158521.3.2011_7.peg, UGQ_RS04760, UGQ_RS14155, UGQ_RS14150, UGQ_RS14935, UGQ_RS09390, UGQ_RS09395, UGQ_RS15300, UGQ_RS04695, 1158521.3.2012.peg, 1158521.3.2009.peg, UGQ_RS04975, UGQ_RS15605, 1158521.3.472_18.peg, 1158521.3.2014.peg, 1158521.3.2015_15.peg, 1158521.3.2016_16.peg, UGQ_RS05570, UGQ_RS06570, UGQ_RS04970

Subsystem: Valine, leucine, and isoleucine metabolism